Folate metabolism in Acinetobacter baumannii
Subsystem of Acinetobacter_baumannii_KBase_DEMETER (hzauzqy/Exogenous-Nutrients), a genome-scale metabolic model of Acinetobacter baumannii. It holds 22 reactions and 22 genes.

- chorismate + L-glutamine => 4-amino-4-deoxychorismate + L-glutamate in the cytosol. 4-amino-4-deoxychorismate synthase (EC 2.6.1.85), encoded by Acinetobacter_baumannii_ATCC_19606.fna_assembly.RAST.CDS.818 or Acinetobacter_baumannii_ATCC_19606.fna_assembly.RAST.CDS.2839.
- 4-amino-4-deoxychorismate => 4-Aminobenzoate + H+ + Pyruvate in the cytosol. 4-aminobenzoate synthase (EC 4.1.3.38), encoded by Acinetobacter_baumannii_ATCC_19606.fna_assembly.RAST.CDS.660.
- 2-Amino-4-hydroxy-6-hydroxymethyl-7,8-dihydropteridine + 4-Aminobenzoate => Dihydropteroate + H2O in the cytosol. dihydropteroate synthase, encoded by Acinetobacter_baumannii_ATCC_19606.fna_assembly.RAST.CDS.542 or Acinetobacter_baumannii_ATCC_19606.fna_assembly.RAST.CDS.1119 or Acinetobacter_baumannii_ATCC_19606.fna_assembly.RAST.CDS.2886 or Acinetobacter_baumannii_ATCC_19606.fna_assembly.RAST.CDS.3411.
- ATP + Dihydropteroate + L-glutamate => ADP + 7,8-Dihydrofolate + H+ + phosphate in the cytosol. dihydrofolate synthase (EC 6.3.2.12, 6.3.2.17), encoded by Acinetobacter_baumannii_ATCC_19606.fna_assembly.RAST.CDS.359 and Acinetobacter_baumannii_ATCC_19606.fna_assembly.RAST.CDS.359.
- 7,8-Dihydrofolate + NADP+ <=> Folate + NADPH in the cytosol. dihydrofolate reductase, encoded by Acinetobacter_baumannii_ATCC_19606.fna_assembly.RAST.CDS.2998.
- 7,8-Dihydrofolate + H+ + NADPH <=> NADP+ + 5,6,7,8-Tetrahydrofolate in the cytosol. Dihydrofolate Reductase (EC 1.5.1.3), encoded by Acinetobacter_baumannii_ATCC_19606.fna_assembly.RAST.CDS.2998.
- N2-Formyl-N1-(5-phospho-D-ribosyl)glycinamide + 2 H+ + 5,6,7,8-Tetrahydrofolate <=> N1-(5-Phospho-D-ribosyl)glycinamide + H2O + 5,10-Methenyltetrahydrofolate in the cytosol. rxn03005, encoded by Acinetobacter_baumannii_ATCC_19606.fna_assembly.RAST.CDS.618.
- 5-formyltetrahydrofolate(2-) + H+ <=> H2O + 5,10-Methenyltetrahydrofolate in the cytosol. aminomethyltransferase, encoded by Acinetobacter_baumannii_ATCC_19606.fna_assembly.RAST.CDS.940.
- H2O + 5,10-Methenyltetrahydrofolate <=> 10-Formyltetrahydrofolate + H+ in the cytosol. Methenyltetrahydrofolate Cyclohydrolase (EC 1.5.1.15, 3.5.4.9), encoded by Acinetobacter_baumannii_ATCC_19606.fna_assembly.RAST.CDS.546.
- 10-Formyltetrahydrofolate + ATP + 4 L-glutamate => 10-formyltetrahydrofolate-[Glu](5) + ADP + 3 H2O + H+ + phosphate in the cytosol. Folylpolyglutamate Synthetase (10Fthf), encoded by Acinetobacter_baumannii_ATCC_19606.fna_assembly.RAST.CDS.359 and Acinetobacter_baumannii_ATCC_19606.fna_assembly.RAST.CDS.359.
- 10-Formyltetrahydrofolate + H2O => Formate + H+ + 5,6,7,8-Tetrahydrofolate in the cytosol. formyltetrahydrofolate deformylase (EC 3.5.1.10), encoded by Acinetobacter_baumannii_ATCC_19606.fna_assembly.RAST.CDS.3004.
- 5,10-Methylenetetrahydrofolate + NADP+ <=> 5,10-Methenyltetrahydrofolate + NADPH in the cytosol. Methylenetetrahydrofolate Dehydrogenase (NADP) (EC 1.5.1.5), encoded by Acinetobacter_baumannii_ATCC_19606.fna_assembly.RAST.CDS.546.
- 2-Amino-4-hydroxy-6-hydroxymethyl-7,8-dihydropteridine diphosphate + 4-Aminobenzoate => Dihydropteroate + Diphosphate in the cytosol. dihydropteroate synthase (EC 2.5.1.15), encoded by Acinetobacter_baumannii_ATCC_19606.fna_assembly.RAST.CDS.542 or Acinetobacter_baumannii_ATCC_19606.fna_assembly.RAST.CDS.1119 or Acinetobacter_baumannii_ATCC_19606.fna_assembly.RAST.CDS.2886 or Acinetobacter_baumannii_ATCC_19606.fna_assembly.RAST.CDS.3411.
- 7,8-dihydroneopterin 3-triphosphate(4-) + 3 H2O => Dihydroneopterin + 2 H+ + 3 phosphate in the cytosol. alkaline phosphatase (Dihydroneopterin) (EC 3.1.3.1), encoded by Acinetobacter_baumannii_ATCC_19606.fna_assembly.RAST.CDS.2981 or Acinetobacter_baumannii_ATCC_19606.fna_assembly.RAST.CDS.2234 or Acinetobacter_baumannii_ATCC_19606.fna_assembly.RAST.CDS.545.
- Dihydroneopterin => 2-Amino-4-hydroxy-6-hydroxymethyl-7,8-dihydropteridine + glycolaldehyde in the cytosol. dihydroneopterin aldolase, encoded by Acinetobacter_baumannii_ATCC_19606.fna_assembly.RAST.CDS.1118.
- 2-Amino-4-hydroxy-6-hydroxymethyl-7,8-dihydropteridine + ATP => 2-Amino-4-hydroxy-6-hydroxymethyl-7,8-dihydropteridine diphosphate + AMP + H+ in the cytosol. 2-amino-4-hydroxy-6-hydroxymethyldihydropteridine diphosphokinase, encoded by Acinetobacter_baumannii_ATCC_19606.fna_assembly.RAST.CDS.1119 or Acinetobacter_baumannii_ATCC_19606.fna_assembly.RAST.CDS.2886.
- 5-formyltetrahydrofolate(2-) + ATP => ADP + 5,10-Methenyltetrahydrofolate + phosphate in the cytosol. 5-Formethyltetrahydrofolate Cyclo-Ligase (EC 6.3.3.2), encoded by Acinetobacter_baumannii_ATCC_19606.fna_assembly.RAST.CDS.2457.
- 5-Methyltetrahydrofolate + NADP+ <=> 2 H+ + 5,10-Methylenetetrahydrofolate + NADPH in the cytosol. methylenetetrahydrofolate reductase NADPH2, encoded by Acinetobacter_baumannii_ATCC_19606.fna_assembly.RAST.CDS.1480 or Acinetobacter_baumannii_ATCC_19606.fna_assembly.RAST.CDS.834.
- GTP + H2O => Formamidopyrimidine nucleoside triphosphate in the cytosol. GTP 7, 8-8, 9-Dihydrolase (EC 3.5.4.16), encoded by Acinetobacter_baumannii_ATCC_19606.fna_assembly.RAST.CDS.809.
- Formamidopyrimidine nucleoside triphosphate + H2O => 2,5-Diaminopyrimidine nucleoside triphosphate + Formate + H+ in the cytosol. Formamidopyrimidine Nucleoside Triphosphate 7, 8-8, 9-Dihydrolase (EC 3.5.4.16), encoded by Acinetobacter_baumannii_ATCC_19606.fna_assembly.RAST.CDS.809.
- 2,5-Diaminopyrimidine nucleoside triphosphate => 2,5-Diamino-6-(5-triphosphoryl-3,4-trihydroxy-2-oxopentyl)- amino-4-oxopyrimidine in the cytosol. GTP 7, 8-8, 9-Dihydrolase (EC 3.5.4.16), encoded by Acinetobacter_baumannii_ATCC_19606.fna_assembly.RAST.CDS.809.
- 7,8-dihydroneopterin 3-triphosphate(4-) + H2O => 2,5-Diamino-6-(5-triphosphoryl-3,4-trihydroxy-2-oxopentyl)- amino-4-oxopyrimidine in the cytosol. 2-Amino-4-Hydroxy-6- (Erythro-1, 2, 3-Trihydroxypropyl) Dihydropteridine Triphosphate 7, 8-8, 9-Dihydrolase (EC 3.5.4.16), encoded by Acinetobacter_baumannii_ATCC_19606.fna_assembly.RAST.CDS.828 or Acinetobacter_baumannii_ATCC_19606.fna_assembly.RAST.CDS.809.